One subsystem of SGB_006 (petemeng/metagenomics-best-practices), a genome-scale metabolic model of an organism or community that the file does not name: 80 reactions and 15 genes.

1. Dodecanoyl-[acyl-carrier protein]:malonyl-CoA C-acyltransferase(decarboxylating, oxoacyl- and enoyl-reducing), EC 2.3.1.85, 2.3.1.86
   H+ + NADH + (2E)-Dodecenoyl-[acp] → NAD + Dodecanoyl-ACP  (cytosol)
   Genes: SGB_006__k141_14574_10 or SGB_006__k141_26827_2 or SGB_006__k141_30010_7 or SGB_006__k141_45418_13 or SGB_006__k141_46508_5

2. dodecanoyl-[acyl-carrier-protein]:malonyl-[acyl-carrier-protein] C-acyltransferase (decarboxylating), EC 2.3.1.179, 2.3.1.41
   H+ + Dodecanoyl-ACP + Malonyl-acyl-carrierprotein- → CO2 + 3-oxotetradecanoyl-acp + ACP  (cytosol)
   Genes: SGB_006__k141_13347_2 or SGB_006__k141_14574_10 or SGB_006__k141_26827_2 or SGB_006__k141_29131_1 or SGB_006__k141_30010_7 or SGB_006__k141_38698_2 or SGB_006__k141_39904_1 or SGB_006__k141_45418_13 or SGB_006__k141_46508_5 or SGB_006__k141_48981_3

3. (3R)-3-Hydroxytetradecanoyl-[acyl-carrier-protein]:NADP+ oxidoreductase, EC 2.3.1.85, 2.3.1.86
   NADP + HMA ⇌ H+ + NADPH + 3-oxotetradecanoyl-acp  (cytosol)
   Genes: SGB_006__k141_14574_10 or SGB_006__k141_26827_2 or SGB_006__k141_29131_2 or SGB_006__k141_30010_7 or SGB_006__k141_45418_13 or SGB_006__k141_46508_5 or SGB_006__k141_48981_1

4. (3R)-3-Hydroxybutanoyl-[acyl-carrier-protein] hydro-lyase, EC 4.2.1.59
   (R)-3-Hydroxybutanoyl-[acyl-carrier protein] → H2O + But-2-enoyl-[acyl-carrier protein]  (cytosol)
   Genes: SGB_006__k141_27592_3 or SGB_006__k141_45597_4 or SGB_006__k141_5325_1

5. Butyryl-[acyl-carrier protein]:malonyl-CoA C-acyltransferase(decarboxylating, oxoacyl- and enoyl-reducing), EC 2.3.1.85, 2.3.1.86
   H+ + NADH + But-2-enoyl-[acyl-carrier protein] → NAD + Butyryl-ACP  (cytosol)
   Genes: SGB_006__k141_14574_10 or SGB_006__k141_26827_2 or SGB_006__k141_30010_7 or SGB_006__k141_45418_13 or SGB_006__k141_46508_5

6. butyryl-[acyl-carrier protein]:malonyl-[acyl-carrier-protein] C-acyltransferase (decarboxylating), EC 2.3.1.179, 2.3.1.41
   H+ + Butyryl-ACP + Malonyl-acyl-carrierprotein- → CO2 + 3-Oxohexanoyl-[acp] + ACP  (cytosol)
   Genes: SGB_006__k141_13347_2 or SGB_006__k141_14574_10 or SGB_006__k141_26827_2 or SGB_006__k141_29131_1 or SGB_006__k141_30010_7 or SGB_006__k141_38698_2 or SGB_006__k141_39904_1 or SGB_006__k141_45418_13 or SGB_006__k141_46508_5 or SGB_006__k141_48981_3

7. (3R)-3-Hydroxyhexanoyl-[acyl-carrier-protein]:NADP+ oxidoreductase, EC 2.3.1.85, 2.3.1.86
   NADP + D-3-Hydroxyhexanoyl-[acp] ⇌ H+ + NADPH + 3-Oxohexanoyl-[acp]  (cytosol)
   Genes: SGB_006__k141_14574_10 or SGB_006__k141_26827_2 or SGB_006__k141_29131_2 or SGB_006__k141_30010_7 or SGB_006__k141_45418_13 or SGB_006__k141_46508_5 or SGB_006__k141_48981_1

8. 3-hydroxyacyl-[acyl-carrier-protein] dehydratase (n-C4:0), EC 4.2.1.59
   (R)-3-Hydroxyacyl-[acyl-carrier protein] ⇌ H2O + But-2-enoyl-[acyl-carrier protein]  (cytosol)
   Genes: SGB_006__k141_27592_3 or SGB_006__k141_45597_4 or SGB_006__k141_5325_1

9. (3R)-3-Hydroxybutanoyl-[acyl-carrier-protein] hydro-lyase, EC 2.3.1.85, 2.3.1.86
   D-3-Hydroxyhexanoyl-[acp] ⇌ H2O + (2E)-Hexenoyl-[acp]  (cytosol)
   Genes: SGB_006__k141_14574_10 or SGB_006__k141_26827_2 or SGB_006__k141_27592_3 or SGB_006__k141_30010_7 or SGB_006__k141_45418_13 or SGB_006__k141_45597_4 or SGB_006__k141_46508_5 or SGB_006__k141_5325_1

10. Hexanoyl-[acyl-carrier protein]:malonyl-CoA C-acyltransferase(decarboxylating, oxoacyl- and enoyl-reducing), EC 2.3.1.85, 2.3.1.86
   H+ + NADH + (2E)-Hexenoyl-[acp] → NAD + Hexanoyl-ACP  (cytosol)
   Genes: SGB_006__k141_14574_10 or SGB_006__k141_26827_2 or SGB_006__k141_30010_7 or SGB_006__k141_45418_13 or SGB_006__k141_46508_5

11. hexanoyl-[acyl-carrier protein]:malonyl-[acyl-carrier-protein] C-acyltransferase (decarboxylating), EC 2.3.1.179, 2.3.1.41
   H+ + Hexanoyl-ACP + Malonyl-acyl-carrierprotein- → CO2 + 3-oxooctanoyl-acp + ACP  (cytosol)
   Genes: SGB_006__k141_13347_2 or SGB_006__k141_14574_10 or SGB_006__k141_26827_2 or SGB_006__k141_29131_1 or SGB_006__k141_30010_7 or SGB_006__k141_38698_2 or SGB_006__k141_39904_1 or SGB_006__k141_45418_13 or SGB_006__k141_46508_5 or SGB_006__k141_48981_3

12. (3R)-3-Hydroxyoctanoyl-[acyl-carrier-protein]:NADP+ oxidoreductase, EC 2.3.1.85, 2.3.1.86
   NADP + (R)-3-Hydroxyoctanoyl-[acyl-carrier protein] ⇌ H+ + NADPH + 3-oxooctanoyl-acp  (cytosol)
   Genes: SGB_006__k141_14574_10 or SGB_006__k141_26827_2 or SGB_006__k141_29131_2 or SGB_006__k141_30010_7 or SGB_006__k141_45418_13 or SGB_006__k141_46508_5 or SGB_006__k141_48981_1

13. (3R)-3-Hydroxypalmitoyl-[acyl-carrier-protein] hydro-lyase, EC 2.3.1.85, 2.3.1.86
   R-3-hydroxypalmitoyl-acyl-carrierprotein- ⇌ H2O + (2E)-Hexadecenoyl-[acp]  (cytosol)
   Genes: SGB_006__k141_14574_10 or SGB_006__k141_26827_2 or SGB_006__k141_27592_3 or SGB_006__k141_30010_7 or SGB_006__k141_45418_13 or SGB_006__k141_45597_4 or SGB_006__k141_46508_5 or SGB_006__k141_5325_1

14. Hexadecanoyl-[acyl-carrier protein]:malonyl-CoA C-acyltransferase(decarboxylating, oxoacyl- and enoyl-reducing), EC 2.3.1.85, 2.3.1.86
   H+ + NADH + (2E)-Hexadecenoyl-[acp] → NAD + hexadecanoyl-acp  (cytosol)
   Genes: SGB_006__k141_14574_10 or SGB_006__k141_26827_2 or SGB_006__k141_30010_7 or SGB_006__k141_45418_13 or SGB_006__k141_46508_5

15. trans hexadecenoyl-[acp] reductase, EC 1.3.1.9
   H+ + NADH + (2E)-Hexadecenoyl-[acp] → NAD + Palmitoyl-ACP  (cytosol)

16. 3-oxoacyl-[acyl-carrier-protein] synthase (n-C18:0), EC 2.3.1.179, 2.3.1.41
   H+ + Malonyl-acyl-carrierprotein- + Palmitoyl-ACP → CO2 + ACP + 3-Oxooctadecanoyl-[acyl-carrier protein]  (cytosol)
   Genes: SGB_006__k141_29131_1 or SGB_006__k141_39904_1 or SGB_006__k141_48981_3

17. 3-oxoacyl-[acyl-carrier-protein] reductase (n-C18:0), EC 1.1.1.100
   H+ + NADPH + 3-Oxooctadecanoyl-[acyl-carrier protein] ⇌ NADP + R-3-Hydroxyoctadecanoyl-acyl-carrierprotein-  (cytosol)
   Genes: SGB_006__k141_29131_2 or SGB_006__k141_48981_1

18. 3-hydroxyacyl-[acyl-carrier-protein] dehydratase (n-C18:0), EC 4.2.1.59
   R-3-Hydroxyoctadecanoyl-acyl-carrierprotein- → H2O + trans-octadec-2-enoyl-[acyl-carrier protein]  (cytosol)
   Genes: SGB_006__k141_27592_3 or SGB_006__k141_45597_4 or SGB_006__k141_5325_1

19. (3R)-3-Hydroxybutanoyl-[acyl-carrier-protein] hydro-lyase, EC 2.3.1.85, 2.3.1.86
   (R)-3-Hydroxyoctanoyl-[acyl-carrier protein] → H2O + (2E)-Octenoyl-[acp]  (cytosol)
   Genes: SGB_006__k141_14574_10 or SGB_006__k141_26827_2 or SGB_006__k141_27592_3 or SGB_006__k141_30010_7 or SGB_006__k141_45418_13 or SGB_006__k141_45597_4 or SGB_006__k141_46508_5 or SGB_006__k141_5325_1

20. Octanoyl-[acyl-carrier protein]:malonyl-CoA C-acyltransferase(decarboxylating, oxoacyl- and enoyl-reducing), EC 2.3.1.85, 2.3.1.86
   H+ + NADH + (2E)-Octenoyl-[acp] → NAD + Octanoyl-ACP  (cytosol)
   Genes: SGB_006__k141_14574_10 or SGB_006__k141_26827_2 or SGB_006__k141_30010_7 or SGB_006__k141_45418_13 or SGB_006__k141_46508_5

21. Octanoyl-[acyl-carrier protein]:malonyl-[acyl-carrier-protein] C-acyltransferase (decarboxylating), EC 2.3.1.179, 2.3.1.41
   H+ + Octanoyl-ACP + Malonyl-acyl-carrierprotein- → CO2 + 3-oxodecanoyl-acp + ACP  (cytosol)
   Genes: SGB_006__k141_13347_2 or SGB_006__k141_14574_10 or SGB_006__k141_26827_2 or SGB_006__k141_29131_1 or SGB_006__k141_30010_7 or SGB_006__k141_38698_2 or SGB_006__k141_39904_1 or SGB_006__k141_45418_13 or SGB_006__k141_46508_5 or SGB_006__k141_48981_3

22. (3R)-3-Hydroxydecanoyl-[acyl-carrier-protein]:NADP+ oxidoreductase, EC 2.3.1.85, 2.3.1.86
   H+ + NADPH + 3-oxodecanoyl-acp → NADP + (R)-3-Hydroxydecanoyl-[acyl-carrier protein]  (cytosol)
   Genes: SGB_006__k141_14574_10 or SGB_006__k141_26827_2 or SGB_006__k141_29131_2 or SGB_006__k141_30010_7 or SGB_006__k141_45418_13 or SGB_006__k141_46508_5 or SGB_006__k141_48981_1

23. (3R)-3-Hydroxybutanoyl-[acyl-carrier-protein] hydro-lyase, EC 2.3.1.85, 2.3.1.86
   (R)-3-Hydroxydecanoyl-[acyl-carrier protein] ⇌ H2O + (2E)-Decenoyl-[acp]  (cytosol)
   Genes: SGB_006__k141_14574_10 or SGB_006__k141_26827_2 or SGB_006__k141_27592_3 or SGB_006__k141_30010_7 or SGB_006__k141_45418_13 or SGB_006__k141_45597_4 or SGB_006__k141_46508_5 or SGB_006__k141_5325_1

24. Decanoyl-[acyl-carrier protein]:malonyl-CoA C-acyltransferase(decarboxylating, oxoacyl- and enoyl-reducing), EC 2.3.1.85, 2.3.1.86
   H+ + NADH + (2E)-Decenoyl-[acp] → NAD + Decanoyl-ACP  (cytosol)
   Genes: SGB_006__k141_14574_10 or SGB_006__k141_26827_2 or SGB_006__k141_30010_7 or SGB_006__k141_45418_13 or SGB_006__k141_46508_5

25. Decanoyl-[acyl-carrier protein]:malonyl-[acyl-carrier-protein] C-acyltransferase (decarboxylating), EC 2.3.1.179, 2.3.1.41
   H+ + Decanoyl-ACP + Malonyl-acyl-carrierprotein- → CO2 + 3-oxododecanoyl-acp + ACP  (cytosol)
   Genes: SGB_006__k141_13347_2 or SGB_006__k141_14574_10 or SGB_006__k141_26827_2 or SGB_006__k141_29131_1 or SGB_006__k141_30010_7 or SGB_006__k141_38698_2 or SGB_006__k141_39904_1 or SGB_006__k141_45418_13 or SGB_006__k141_46508_5 or SGB_006__k141_48981_3

26. (3R)-3-Hydroxydodecanoyl-[acyl-carrier-protein]:NADP+ oxidoreductase, EC 2.3.1.85, 2.3.1.86
   NADP + D-3-Hydroxydodecanoyl-[acp] ⇌ H+ + NADPH + 3-oxododecanoyl-acp  (cytosol)
   Genes: SGB_006__k141_14574_10 or SGB_006__k141_26827_2 or SGB_006__k141_29131_2 or SGB_006__k141_30010_7 or SGB_006__k141_45418_13 or SGB_006__k141_46508_5 or SGB_006__k141_48981_1

27. (3R)-3-Hydroxypalmitoyl-[acyl-carrier-protein] hydro-lyase, EC 2.3.1.85, 2.3.1.86
   HMA ⇌ H2O + (2E)-Tetradecenoyl-[acp]  (cytosol)
   Genes: SGB_006__k141_14574_10 or SGB_006__k141_26827_2 or SGB_006__k141_27592_3 or SGB_006__k141_30010_7 or SGB_006__k141_45418_13 or SGB_006__k141_45597_4 or SGB_006__k141_46508_5 or SGB_006__k141_5325_1

28. Tetradecanoyl-[acyl-carrier protein]:malonyl-CoA C-acyltransferase(decarboxylating, oxoacyl- and enoyl-reducing), EC 2.3.1.85, 2.3.1.86
   H+ + NADH + (2E)-Tetradecenoyl-[acp] → NAD + Myristoyl-ACP  (cytosol)
   Genes: SGB_006__k141_14574_10 or SGB_006__k141_26827_2 or SGB_006__k141_30010_7 or SGB_006__k141_45418_13 or SGB_006__k141_46508_5

29. Tetradecanoyl-[acyl-carrier protein]:malonyl-[acyl-carrier-protein] C-acyltransferase (decarboxylating), EC 2.3.1.179, 2.3.1.41
   H+ + Myristoyl-ACP + Malonyl-acyl-carrierprotein- → CO2 + 3-oxohexadecanoyl-acp + ACP  (cytosol)
   Genes: SGB_006__k141_13347_2 or SGB_006__k141_14574_10 or SGB_006__k141_26827_2 or SGB_006__k141_29131_1 or SGB_006__k141_30010_7 or SGB_006__k141_38698_2 or SGB_006__k141_39904_1 or SGB_006__k141_45418_13 or SGB_006__k141_46508_5 or SGB_006__k141_48981_3

30. (3R)-3-Hydroxypalmitoyl-[acyl-carrier-protein]:NADP+ oxidoreductase, EC 2.3.1.85, 2.3.1.86
   NADP + R-3-hydroxypalmitoyl-acyl-carrierprotein- ⇌ H+ + NADPH + 3-oxohexadecanoyl-acp  (cytosol)
   Genes: SGB_006__k141_14574_10 or SGB_006__k141_26827_2 or SGB_006__k141_29131_2 or SGB_006__k141_30010_7 or SGB_006__k141_45418_13 or SGB_006__k141_46508_5 or SGB_006__k141_48981_1

31. (3R)-3-Hydroxybutanoyl-[acyl-carrier protein]:NADP+ oxidoreductase, EC 2.3.1.85, 2.3.1.86
   NADP + (R)-3-Hydroxybutanoyl-[acyl-carrier protein] ⇌ H+ + NADPH + Acetoacetyl-ACP  (cytosol)
   Genes: SGB_006__k141_14574_10 or SGB_006__k141_26827_2 or SGB_006__k141_29131_2 or SGB_006__k141_30010_7 or SGB_006__k141_45418_13 or SGB_006__k141_46508_5 or SGB_006__k141_48981_1

32. Acyl-[acyl-carrier-protein]:malonyl-[acyl-carrier-protein] C-acyltransferase (decarboxylating), EC 2.3.1.179, 2.3.1.41
   H+ + Malonyl-acyl-carrierprotein- + Acetyl-ACP → CO2 + Acetoacetyl-ACP + ACP  (cytosol)
   Genes: SGB_006__k141_13347_2 or SGB_006__k141_14574_10 or SGB_006__k141_26827_2 or SGB_006__k141_29131_1 or SGB_006__k141_30010_7 or SGB_006__k141_38698_2 or SGB_006__k141_39904_1 or SGB_006__k141_45418_13 or SGB_006__k141_46508_5 or SGB_006__k141_48981_3

33. 4-methyl-3-oxo-hexanoyl-ACP:NADP+ oxidoreductase, EC 1.1.1.100
   H+ + NADPH + 4-methyl-3-oxo-hexanoyl-ACP ⇌ NADP + 4-methyl-3-hydroxy-hexanoyl-ACP  (cytosol)
   Genes: SGB_006__k141_29131_2 or SGB_006__k141_48981_1

34. 6-methyl-3-oxo-octanoyl-ACP:NADP+ oxidoreductase, EC 1.1.1.100
   H+ + NADPH + 6-methyl-3-oxo-octanoyl-ACP ⇌ NADP + 6-methyl-3-hydroxy-octanoyl-ACP  (cytosol)
   Genes: SGB_006__k141_29131_2 or SGB_006__k141_48981_1

35. 8-methyl-3-oxo-decanoyl-ACP:NADP+ oxidoreductase, EC 1.1.1.100
   H+ + NADPH + 8-methyl-3-oxo-decanoyl-ACP ⇌ NADP + 8-methyl-3-hydroxy-decanoyl-ACP  (cytosol)
   Genes: SGB_006__k141_29131_2 or SGB_006__k141_48981_1

36. 10-methyl-3-oxo-dodecanoyl-ACP:NADP+ oxidoreductase, EC 1.1.1.100
   H+ + NADPH + 10-methyl-3-oxo-dodecanoyl-ACP ⇌ NADP + 10-methyl-3-hydroxy-dodecanoyl-ACP  (cytosol)
   Genes: SGB_006__k141_29131_2 or SGB_006__k141_48981_1

37. 12-methyl-3-oxo-tetra-decanoyl-ACP:NADP+ oxidoreductase, EC 1.1.1.100
   H+ + NADPH + 12-methyl-3-oxo-tetra-decanoyl-ACP ⇌ NADP + 12-methyl-3-hydroxy-tetra-decanoyl-ACP  (cytosol)
   Genes: SGB_006__k141_29131_2 or SGB_006__k141_48981_1

38. 14-methyl-3-oxo-hexa-decanoyl-ACP:NADP+ oxidoreductase, EC 1.1.1.100
   H+ + NADPH + 14-methyl-3-oxo-hexa-decanoyl-ACP ⇌ NADP + 14-methyl-3-hydroxy-hexa-decanoyl-ACP  (cytosol)
   Genes: SGB_006__k141_29131_2 or SGB_006__k141_48981_1

39. 5-methyl-3-oxo-hexanoyl-ACP:NADP+ oxidoreductase, EC 1.1.1.100
   H+ + NADPH + 5-methyl-3-oxo-hexanoyl-ACP ⇌ NADP + 5-methyl-3-hydroxy-hexanoyl-ACP  (cytosol)
   Genes: SGB_006__k141_29131_2 or SGB_006__k141_48981_1

40. 7-methyl-3-oxo-octanoyl-ACP:NADP+ oxidoreductase, EC 1.1.1.100
   H+ + NADPH + 7-methyl-3-oxo-octanoyl-ACP ⇌ NADP + 7-methyl-3-hydroxy-octanoyl-ACP  (cytosol)
   Genes: SGB_006__k141_29131_2 or SGB_006__k141_48981_1

41. 9-methyl-3-oxo-decanoyl-ACP:NADP+ oxidoreductase, EC 1.1.1.100
   H+ + NADPH + 9-methyl-3-oxo-decanoyl-ACP ⇌ NADP + 9-methyl-3-hydroxy-decanoyl-ACP  (cytosol)
   Genes: SGB_006__k141_29131_2 or SGB_006__k141_48981_1

42. 11-methyl-3-oxo-dodecanoyl-ACP:NADP+ oxidoreductase, EC 1.1.1.100
   H+ + NADPH + 11-methyl-3-oxo-dodecanoyl-ACP ⇌ NADP + 11-methyl-3-hydroxy-dodecanoyl-ACP  (cytosol)
   Genes: SGB_006__k141_29131_2 or SGB_006__k141_48981_1

43. 13-methyl-3-oxo-tetra-decanoyl-ACP:NADP+ oxidoreductase, EC 1.1.1.100
   H+ + NADPH + 13-methyl-3-oxo-tetra-decanoyl-ACP ⇌ NADP + 13-methyl-3-hydroxy-tetra-decanoyl-ACP  (cytosol)
   Genes: SGB_006__k141_29131_2 or SGB_006__k141_48981_1

44. 15-methyl-3-oxo-hexa-decanoyl-ACP:NADP+ oxidoreductase, EC 1.1.1.100
   H+ + NADPH + 15-methyl-3-oxo-hexa-decanoyl-ACP ⇌ NADP + 15-methyl-3-hydroxy-hexa-decanoyl-ACP  (cytosol)
   Genes: SGB_006__k141_29131_2 or SGB_006__k141_48981_1

45. 4-methyl-3-oxo-pentanoyl-ACP:NADP+ oxidoreductase, EC 1.1.1.100
   H+ + NADPH + 4-methyl-3-oxo-pentanoyl-ACP ⇌ NADP + 4-methyl-3-hydroxy-pentanoyl-ACP  (cytosol)
   Genes: SGB_006__k141_29131_2 or SGB_006__k141_48981_1

46. 6-methyl-3-oxo-heptanoyl-ACP:NADP+ oxidoreductase, EC 1.1.1.100
   H+ + NADPH + 6-methyl-3-oxo-heptanoyl-ACP ⇌ NADP + 6-methyl-3-hydroxy-heptanoyl-ACP  (cytosol)
   Genes: SGB_006__k141_29131_2 or SGB_006__k141_48981_1

47. 8-methyl-3-oxo-nonanoyl-ACP:NADP+ oxidoreductase, EC 1.1.1.100
   H+ + NADPH + 8-methyl-3-oxo-nonanoyl-ACP ⇌ NADP + 8-methyl-3-hydroxy-nonanoyl-ACP  (cytosol)
   Genes: SGB_006__k141_29131_2 or SGB_006__k141_48981_1

48. 10-methyl-3-oxo-undecanoyl-ACP:NADP+ oxidoreductase, EC 1.1.1.100
   H+ + NADPH + 10-methyl-3-oxo-undecanoyl-ACP ⇌ NADP + 10-methyl-3-hydroxy-undecanoyl-ACP  (cytosol)
   Genes: SGB_006__k141_29131_2 or SGB_006__k141_48981_1

49. 12-methyl-3-oxo-tridecanoyl-ACP:NADP+ oxidoreductase, EC 1.1.1.100
   H+ + NADPH + 12-methyl-3-oxo-tridecanoyl-ACP ⇌ NADP + 12-methyl-3-hydroxy-tridecanoyl-ACP  (cytosol)
   Genes: SGB_006__k141_29131_2 or SGB_006__k141_48981_1

50. 14-methyl-3-oxo-pentadecanoyl-ACP:NADP+ oxidoreductase, EC 1.1.1.100
   H+ + NADPH + 14-methyl-3-oxo-pentadecanoyl-ACP ⇌ NADP + 14-methyl-3-hydroxy-pentadecanoyl-ACP  (cytosol)
   Genes: SGB_006__k141_29131_2 or SGB_006__k141_48981_1

51. 3-Hydroxyoctodecanoyl-ACP:NADP+ oxidoreductase, EC 1.1.1.100
   H+ + NADPH + 3-Oxooctodecanoyl-ACP ⇌ NADP + 3-Hydroxyoctodecanoyl-ACP  (cytosol)
   Genes: SGB_006__k141_29131_2 or SGB_006__k141_48981_1

52. acyl-[acyl-carrier-protein]:NAD+ oxidoreductase, EC 1.3.1.9
   H+ + NADH + trans-2,3-Dehydroacyl-[acyl-carrier protein] → NAD + Acyl-[acyl-carrier protein]  (cytosol)

53. (3R)-3-Hydroxypalmitoyl-[acyl-carrier protein] hydro-lyase, EC 4.2.1.59
   R-3-hydroxypalmitoyl-acyl-carrierprotein- ⇌ H2O + 2-Hexadecenoyl-[acyl-carrier protein]  (cytosol)
   Genes: SGB_006__k141_27592_3 or SGB_006__k141_45597_4 or SGB_006__k141_5325_1

54. rxn07579, EC 1.3.1.9
   H+ + NADH + (2E)-Octadecenoyl-[acp] → NAD + Stearoyl-[acyl-carrier protein]  (cytosol)

55. 3-oxoacyl-[acyl-carrier-protein] synthase (n-C12:1), EC 2.3.1.179, 2.3.1.41
   H+ + Malonyl-acyl-carrierprotein- + cis-dec-3-enoyl-[acyl-carrier protein] → CO2 + ACP + 3-oxo-cis-dodec-5-enoyl-[acyl-carrier protein]  (cytosol)
   Genes: SGB_006__k141_29131_1 or SGB_006__k141_39904_1 or SGB_006__k141_48981_3

56. 3-oxoacyl-[acyl-carrier-protein] reductase (n-C12:1), EC 1.1.1.100
   H+ + NADPH + 3-oxo-cis-dodec-5-enoyl-[acyl-carrier protein] ⇌ NADP + (R)-3-hydroxy-cis-dodec-5-enoyl-[acyl-carrier protein]  (cytosol)
   Genes: SGB_006__k141_29131_2 or SGB_006__k141_48981_1

57. 3-hydroxyacyl-[acyl-carrier-protein] dehydratase (n-C12:1), EC 4.2.1.59
   (R)-3-hydroxy-cis-dodec-5-enoyl-[acyl-carrier protein] → H2O + trans-3-cis-5-dodecenoyl-[acyl-carrier protein]  (cytosol)
   Genes: SGB_006__k141_27592_3 or SGB_006__k141_45597_4 or SGB_006__k141_5325_1

58. enoyl-[acyl-carrier-protein] reductase (NADH) (n-C12:1), EC 1.3.1.9
   H+ + NADH + trans-3-cis-5-dodecenoyl-[acyl-carrier protein] ⇌ NAD + cis-dodec-5-enoyl-[acyl-carrier protein]  (cytosol)

59. 3-oxoacyl-[acyl-carrier-protein] synthase (n-C14:1), EC 2.3.1.179, 2.3.1.41
   H+ + Malonyl-acyl-carrierprotein- + cis-dodec-5-enoyl-[acyl-carrier protein] → CO2 + ACP + 3-oxo-cis-myristol-7-eoyl-[acyl-carrier protein]  (cytosol)
   Genes: SGB_006__k141_29131_1 or SGB_006__k141_39904_1 or SGB_006__k141_48981_3

60. 3-oxoacyl-[acyl-carrier-protein] reductase (n-C14:1), EC 1.1.1.100
   H+ + NADPH + 3-oxo-cis-myristol-7-eoyl-[acyl-carrier protein] ⇌ NADP + (R)-3-hydroxy-cis-myristol-7-eoyl-[acyl-carrier protein]  (cytosol)
   Genes: SGB_006__k141_29131_2 or SGB_006__k141_48981_1

61. 3-hydroxyacyl-[acyl-carrier-protein] dehydratase (n-C14:1), EC 4.2.1.59
   (R)-3-hydroxy-cis-myristol-7-eoyl-[acyl-carrier protein] → H2O + trans-3-cis-7-myristoleoyl-[acyl-carrier protein]  (cytosol)
   Genes: SGB_006__k141_27592_3 or SGB_006__k141_45597_4 or SGB_006__k141_5325_1

62. enoyl-[acyl-carrier-protein] reductase (NADH) (n-C14:1), EC 1.3.1.9
   H+ + NADH + trans-3-cis-7-myristoleoyl-[acyl-carrier protein] ⇌ NAD + Tetradecenoyl-ACP  (cytosol)

63. 3-oxoacyl-[acyl-carrier-protein] synthase (n-C16:1), EC 2.3.1.179, 2.3.1.41
   H+ + Malonyl-acyl-carrierprotein- + Tetradecenoyl-ACP → CO2 + ACP + 3-oxo-cis-palm-9-eoyl-[acyl-carrier protein]  (cytosol)
   Genes: SGB_006__k141_29131_1 or SGB_006__k141_39904_1 or SGB_006__k141_48981_3

64. 3-oxoacyl-[acyl-carrier-protein] reductase (n-C16:1), EC 1.1.1.100
   H+ + NADPH + 3-oxo-cis-palm-9-eoyl-[acyl-carrier protein] ⇌ NADP + (R)-3-hydroxy-cis-palm-9-eoyl-[acyl-carrier protein]  (cytosol)
   Genes: SGB_006__k141_29131_2 or SGB_006__k141_48981_1

65. 3-hydroxyacyl-[acyl-carrier-protein] dehydratase (n-C16:1), EC 4.2.1.59
   (R)-3-hydroxy-cis-palm-9-eoyl-[acyl-carrier protein] → H2O + trans-3-cis-9-palmitoleoyl-[acyl-carrier protein]  (cytosol)
   Genes: SGB_006__k141_27592_3 or SGB_006__k141_45597_4 or SGB_006__k141_5325_1

66. enoyl-[acyl-carrier-protein] reductase (NADH) (n-C16:1), EC 1.3.1.9
   H+ + NADH + trans-3-cis-9-palmitoleoyl-[acyl-carrier protein] ⇌ NAD + Hexadecenoyl-ACP  (cytosol)

67. 3-oxoacyl-[acyl-carrier-protein] synthase (n-C18:1), EC 2.3.1.179, 2.3.1.41
   H+ + Malonyl-acyl-carrierprotein- + Hexadecenoyl-ACP → CO2 + ACP + 3-oxo-cis-vacc-11-enoyl-[acyl-carrier protein]  (cytosol)
   Genes: SGB_006__k141_29131_1 or SGB_006__k141_39904_1 or SGB_006__k141_48981_3

68. 3-oxoacyl-[acyl-carrier-protein] reductase (n-C18:1), EC 1.1.1.100
   H+ + NADPH + 3-oxo-cis-vacc-11-enoyl-[acyl-carrier protein] ⇌ NADP + (R)-3-hydroxy-cis-vacc-11-enoyl-[acyl-carrier protein]  (cytosol)
   Genes: SGB_006__k141_29131_2 or SGB_006__k141_48981_1

69. 3-hydroxyacyl-[acyl-carrier-protein] dehydratase (n-C18:1), EC 4.2.1.59
   (R)-3-hydroxy-cis-vacc-11-enoyl-[acyl-carrier protein] → H2O + trans-3-cis-11-vacceoyl-[acyl-carrier protein]  (cytosol)
   Genes: SGB_006__k141_27592_3 or SGB_006__k141_45597_4 or SGB_006__k141_5325_1

70. enoyl-[acyl-carrier-protein] reductase (NADH) (n-C18:1), EC 1.3.1.9
   H+ + NADH + trans-3-cis-11-vacceoyl-[acyl-carrier protein] ⇌ NAD + Octadecenoyl-ACP  (cytosol)

71. acyl-CoA oxidase (octadecanoyl-CoA), peroxisomal, EC 1.3.3.6
   H+ + O2 + strcoa → H2O2 + (2E)-Octadecenoyl-CoA  (cytosol)

72. acyl-CoA oxidase (hexadecanoyl-CoA), peroxisomal, EC 1.3.3.6
   O2 + Palmitoyl-CoA → H2O2 + (2E)-Hexadecenoyl-CoA  (cytosol)

73. acyl-CoA oxidase, EC 1.3.3.6
   O2 + Myristoyl-CoA → H2O2 + (2E)-Tetradecenoyl-CoA  (cytosol)

74. acyl-CoA oxidase (dodecanoyl-CoA), peroxisomal, EC 1.3.3.6
   O2 + Lauroyl-CoA → H2O2 + (2E)-Dodecenoyl-CoA  (cytosol)

75. acyl-CoA oxidase (decanoyl-CoA), peroxisomal, EC 1.3.3.6
   O2 + Decanoyl-CoA → H2O2 + (2E)-Decenoyl-CoA  (cytosol)

76. b-ketoacyl synthetase (Iso-C14:0), EC 2.3.1.179, 2.3.1.41
   12 H+ + 8 NADPH + 4 Malonyl-acyl-carrierprotein- + Iso-C6:0 ACP → 4 H2O + 4 CO2 + 8 NADP + 4 ACP + Iso-C14:0 ACP  (cytosol)
   Genes: SGB_006__k141_29131_1 or SGB_006__k141_39904_1 or SGB_006__k141_48981_3

77. b-ketoacyl synthetase (Iso-C15:0), EC 2.3.1.179, 2.3.1.41
   12 H+ + 8 NADPH + 4 Malonyl-acyl-carrierprotein- + Iso-C7:0 ACP → 4 H2O + 4 CO2 + 8 NADP + 4 ACP + iso-C15:0 ACP  (cytosol)
   Genes: SGB_006__k141_29131_1 or SGB_006__k141_39904_1 or SGB_006__k141_48981_3

78. b-ketoacyl synthetase (C15:0), EC 2.3.1.179, 2.3.1.41
   15 H+ + 10 NADPH + 5 Malonyl-acyl-carrierprotein- + Fatty Acid (n-C5:0 ACP) → 5 H2O + 5 CO2 + 10 NADP + 5 ACP + pentadecanoyl-ACP (n-C15:0ACP)  (cytosol)
   Genes: SGB_006__k141_29131_1 or SGB_006__k141_39904_1 or SGB_006__k141_48981_3

79. b-ketoacyl synthetase (Iso-C16:0), EC 2.3.1.179, 2.3.1.41
   15 H+ + 10 NADPH + 5 Malonyl-acyl-carrierprotein- + Iso-C6:0 ACP → 5 H2O + 5 CO2 + 10 NADP + 5 ACP + Iso-C16:0 ACP  (cytosol)
   Genes: SGB_006__k141_29131_1 or SGB_006__k141_39904_1 or SGB_006__k141_48981_3

80. b-ketoacyl synthetase (C17:0), EC 2.3.1.179, 2.3.1.41
   18 H+ + 12 NADPH + 6 Malonyl-acyl-carrierprotein- + Fatty Acid (n-C5:0 ACP) → 6 H2O + 6 CO2 + 12 NADP + 6 ACP + heptadecanoyl-ACP (n-C17:0ACP)  (cytosol)
   Genes: SGB_006__k141_29131_1 or SGB_006__k141_39904_1 or SGB_006__k141_48981_3

Genes: SGB_006__k141_14574_10, SGB_006__k141_26827_2, SGB_006__k141_30010_7, SGB_006__k141_45418_13, SGB_006__k141_46508_5, SGB_006__k141_27592_3, SGB_006__k141_45597_4, SGB_006__k141_5325_1, SGB_006__k141_29131_2, SGB_006__k141_48981_1, SGB_006__k141_13347_2, SGB_006__k141_29131_1, SGB_006__k141_38698_2, SGB_006__k141_39904_1, SGB_006__k141_48981_3

Subsystem: (5Z)-dodecenoate biosynthesis II